One subsystem of Path2Models BMID000000140820, a genome-scale metabolic model of Coxiella burnetii (strain CbuK_Q154): 12 reactions and 6 genes.
The model assigns no subsystems; reactions are grouped by the KEGG pathway of their KEGG reaction, so a group may be only a fragment of its pathway. Arrows are two-way because the pipeline did not curate directions.

1. R07859, EC 3.1.1.4
   alpha-linolenate + 1-acylglycerophosphocholine <-> a 1,2-diacyl-sn-glycero-3-phosphocholine + H2O  (intracellular)
   Genes: CbuK_1371

2. R07860, EC 3.1.1.32
   2-acylglycerophosphocholine + alpha-linolenate <-> a 1,2-diacyl-sn-glycero-3-phosphocholine + H2O  (intracellular)
   Genes: CbuK_1371

3. R07893, EC 4.2.1.17, 4.2.1.74
   H2O + OPC6-trans-2-enoyl-CoA <-> OPC6-3-hydroxyacyl-CoA  (intracellular)
   Genes: MetaCyc_GHWU_1259_MONOMER

4. R07894, EC 1.1.1.211, 1.1.1.35
   H(+) + NADH(2-) + OPC6-3-ketoacyl-CoA <-> OPC6-3-hydroxyacyl-CoA + NAD(+)  (intracellular)
   Genes: MetaCyc_GHWU_713_MONOMER

5. R07898, EC 1.1.1.211, 1.1.1.35
   H(+) + NADH(2-) + OPC4-3-ketoacyl-CoA <-> OPC4-3-hydroxyacyl-CoA + NAD(+)  (intracellular)
   Genes: MetaCyc_GHWU_713_MONOMER

6. R07897, EC 4.2.1.17, 4.2.1.74
   H2O + OPC4-trans-2-enoyl-CoA <-> OPC4-3-hydroxyacyl-CoA  (intracellular)
   Genes: MetaCyc_GHWU_1259_MONOMER

7. R07890, EC 1.1.1.211, 1.1.1.35
   H(+) + NADH(2-) + OPC8-3-ketoacyl-CoA <-> OPC8-3-hydroxyacyl-CoA + NAD(+)  (intracellular)
   Genes: MetaCyc_GHWU_713_MONOMER

8. R07889, EC 4.2.1.17, 4.2.1.74
   H2O + OPC8-trans-2-enoyl-CoA <-> OPC8-3-hydroxyacyl-CoA  (intracellular)
   Genes: MetaCyc_GHWU_1259_MONOMER

9. R07899, EC 2.3.1.16
   CoA + OPC4-3-ketoacyl-CoA <-> acetyl-CoA(4-) + jasmonoyl-CoA  (intracellular)
   Genes: MetaCyc_GHWU_1260_MONOMER

10. R07902, EC 3.1.2.20, 3.2.1.-
   H2O + jasmonoyl-CoA <-> H(+) + CoA + (+)-7-iso-jasmonate  (intracellular)
   Genes: MetaCyc_GHWU_90_MONOMER or MetaCyc_GHWU_1129_MONOMER

11. R07895, EC 2.3.1.16
   CoA + OPC6-3-ketoacyl-CoA <-> acetyl-CoA(4-) + OPC4-CoA  (intracellular)
   Genes: MetaCyc_GHWU_1260_MONOMER

12. R07891, EC 2.3.1.16
   CoA + OPC8-3-ketoacyl-CoA <-> acetyl-CoA(4-) + OPC6-CoA  (intracellular)
   Genes: MetaCyc_GHWU_1260_MONOMER

Subsystem: alpha-Linolenic acid metabolism